Alanine, aspartate and glutamate metabolism in Yarrowia lipolytica
Subsystem of v4.1.2 (Halion1/dFBA-Y.lipo), a genome-scale metabolic model of Yarrowia lipolytica. It holds 30 reactions and 21 genes.

1. 1-pyrroline-5-carboxylate dehydrogenase (y000012), EC 1.2.1.88
   1-pyrroline-5-carboxylate + 2 H2O + NAD ⇌ H+ + L-glutamate + NADH  (mitochondrion)
   Genes: YALI0B09647g
   Evidence: PMID 387737
   Note: Reaction included due to orthology and bidirectional BLAST with S. cerevisiae gene, added by getModelFromHomology

2. aspartate transaminase (y000217), EC 2.6.1.1
   L-glutamate + oxaloacetate → 2-oxoglutarate + L-aspartate  (mitochondrion)
   Genes: YALI0B02178g or YALI0F29337g
   Evidence: PMID 1482685
   KEGG R00355
   Note: Reaction included due to orthology with S. cerevisiae gene

3. L-alanine transaminase (y000674), EC 2.6.1.2
   2-oxoglutarate + L-alanine ⇌ L-glutamate + pyruvate  (mitochondrion)
   Genes: YALI0D06325g
   KEGG R00258
   Note: Reaction included due to orthology and bidirectional BLAST with S. cerevisiae gene, added by getModelFromHomology

4. L-erythro-4-hydroxyglutamate:2-oxoglutarate aminotransferase (y000682), EC 2.6.1.1
   2-oxoglutarate + erythro-4-hydroxy-L-glutamic acid → L-glutamate + 4-hydroxy-2-oxoglutarate  (mitochondrion)
   Genes: YALI0B02178g or YALI0F29337g
   Note: Reaction included due to orthology with S. cerevisiae gene

5. adenylosuccinate lyase (AICAR) (y000151), EC 4.3.2.2
   5'-phosphoribosyl-4-(N-succinocarboxamide)-5-aminoimidazole → AICAR + fumarate  (cytoplasm)
   Genes: YALI0B17402g
   KEGG R04559
   Note: Reaction included due to orthology and bidirectional BLAST with S. cerevisiae gene, added by getModelFromHomology

6. adenylosuccinate lyase (y000152), EC 4.3.2.2
   adenylo-succinate ⇌ AMP + fumarate  (cytoplasm)
   Genes: YALI0B17402g
   KEGG R01083
   Note: Reaction included due to orthology and bidirectional BLAST with S. cerevisiae gene, added by getModelFromHomology

7. argininosuccinate lyase (y000207), EC 4.3.2.1
   (N(omega)-L-arginino)succinic acid ⇌ fumarate + L-arginine  (cytoplasm)
   Genes: YALI0D26367g
   KEGG R01086
   Note: Reaction included due to orthology and bidirectional BLAST with S. cerevisiae gene, added by getModelFromHomology

8. alanine glyoxylate aminotransferase (y000156), EC 2.6.1.44
   glyoxylate + L-alanine → L-glycine + pyruvate  (cytoplasm)
   Genes: YALI0E16643g
   KEGG R00369
   Note: Reaction included due to bidirectional BLAST with S. cerevisiae gene, added by getModelFromHomology

9. L-1-pyrroline-3-hydroxy-5-carboxylate dehydrogenase (y000672), EC 1.2.1.88
   1-pyrroline-3-hydroxy-5-carboxylic acid + 2 H2O + NAD ⇌ erythro-4-hydroxy-L-glutamic acid + H+ + NADH  (mitochondrion)
   Genes: YALI0B09647g
   KEGG R04444
   Note: Reaction included due to orthology and bidirectional BLAST with S. cerevisiae gene, added by getModelFromHomology

10. L-4-hydroxyglutamate semialdehyde dehydrogenase (y000673), EC 1.2.1.88
   H2O + L-4-hydroxyglutamic semialdehyde + NAD ⇌ erythro-4-hydroxy-L-glutamic acid + 2 H+ + NADH  (mitochondrion)
   Genes: YALI0B09647g
   KEGG R05051
   Note: Reaction included due to orthology and bidirectional BLAST with S. cerevisiae gene, added by getModelFromHomology

11. 4-aminobutyrate transaminase (y000068), EC 2.6.1.19
   2-oxoglutarate + gamma-aminobutyrate → L-glutamate + succinic semialdehyde  (cytoplasm)
   Genes: YALI0E18238g
   Evidence: PMID 10590462
   KEGG R01648
   Note: Reaction included due to bidirectional BLAST with S. cerevisiae gene, added by getModelFromHomology

12. aspartate transaminase (y000216), EC 2.6.1.1
   2-oxoglutarate + L-aspartate ⇌ L-glutamate + oxaloacetate  (cytoplasm)
   Genes: YALI0B02178g or YALI0F29337g
   Evidence: PMID 1859361
   KEGG R00355
   Note: Reaction included due to bidirectional BLAST with S. cerevisiae gene, added by getModelFromHomology

13. glutamate decarboxylase (y000469), EC 4.1.1.15
   H+ + L-glutamate → carbon dioxide + gamma-aminobutyrate  (cytoplasm)
   Genes: YALI0F08415g
   Evidence: PMID 11031268
   KEGG R00261
   Note: Reaction included due to orthology and bidirectional BLAST with S. cerevisiae gene, added by getModelFromHomology

14. glutamate dehydrogenase (NAD) (y000470), EC 1.4.1.2
   H2O + L-glutamate + NAD → 2-oxoglutarate + ammonium + H+ + NADH  (cytoplasm)
   Genes: YALI0E09603g
   Evidence: PMID 14554197
   Note: Reaction included due to orthology and bidirectional BLAST with S. cerevisiae gene, added by getModelFromHomology

15. glutamate dehydrogenase (NADP) (y000471), EC 1.4.1.4
   2-oxoglutarate + ammonium + H+ + NADPH → H2O + L-glutamate + NADP(+)  (cytoplasm)
   Genes: YALI0F17820g
   Note: Reaction included due to orthology and bidirectional BLAST with S. cerevisiae gene, added by getModelFromHomology

16. glutamine synthetase (y000476), EC 6.3.1.2
   ammonium + ATP + L-glutamate → ADP + H+ + L-glutamine + phosphate  (cytoplasm)
   Genes: YALI0F00506g
   Evidence: PMID 9611819
   Note: Reaction included due to bidirectional BLAST with S. cerevisiae gene, added by getModelFromHomology

17. asparagine synthase (glutamine-hydrolysing) (y000211), EC 6.3.5.4
   ATP + H2O + L-aspartate + L-glutamine → AMP + diphosphate + H+ + L-asparagine + L-glutamate  (cytoplasm)
   Genes: YALI0A13387g
   Evidence: PMID 9881155
   KEGG R00578
   Note: Reaction included due to orthology and bidirectional BLAST with S. cerevisiae gene, added by getModelFromHomology

18. L-asparaginase (y000679), EC 3.5.1.1
   H2O + L-asparagine ⇌ ammonium + L-aspartate  (cytoplasm)
   Evidence: PMID 8026756
   Note: Added via addRxnsGenesMets()

19. adenylosuccinate synthase (y000153), EC 6.3.4.4
   GTP + IMP + L-aspartate → adenylo-succinate + GDP + 2 H+ + phosphate  (cytoplasm)
   Genes: YALI0E28963g
   KEGG R01135
   Note: Reaction included due to orthology and bidirectional BLAST with S. cerevisiae gene, added by getModelFromHomology

20. argininosuccinate synthase (y000208), EC 6.3.4.5
   ATP + L-aspartate + L-citrulline ⇌ (N(omega)-L-arginino)succinic acid + AMP + diphosphate + H+  (cytoplasm)
   Evidence: PMID 35347
   KEGG R01954
   Note: Identified by MENECO to produce biomass components

21. aspartate carbamoyltransferase (y000214), EC 2.1.3.2, 6.3.5.5
   carbamoyl phosphate + L-aspartate → H+ + N-carbamoyl-L-aspartate + phosphate  (cytoplasm)
   Genes: YALI0C23969g or YALI0D07370g or YALI0E09493g
   KEGG R01397
   Note: Reaction included due to bidirectional BLAST with S. cerevisiae gene, added by getModelFromHomology

22. carbamoyl-phosphate synthase (glutamine-hydrolysing) (y000250), EC 2.1.3.2, 6.3.5.5
   2 ATP + bicarbonate + H2O + L-glutamine → 2 ADP + carbamoyl phosphate + 2 H+ + L-glutamate + phosphate  (cytoplasm)
   Genes: YALI0E09493g or (YALI0C23969g and YALI0D07370g)
   KEGG R00575
   Note: Reaction included due to orthology and bidirectional BLAST with S. cerevisiae gene, added by getModelFromHomology, manual curated grRules

23. glutamate synthase (NADH2) (y000472), EC 1.4.1.14
   2-oxoglutarate + H+ + L-glutamine + NADH → 2 L-glutamate + NAD  (cytoplasm)
   Genes: YALI0B19998g
   Evidence: PMID 9657994
   KEGG R00093
   Note: Reaction included due to orthology and bidirectional BLAST with S. cerevisiae gene, added by getModelFromHomology

24. glutamine-fructose-6-phosphate transaminase (y000477), EC 2.6.1.16
   D-fructose 6-phosphate + L-glutamine → alpha-D-glucosamine 6-phosphate + L-glutamate  (cytoplasm)
   Genes: YALI0B21428g
   Evidence: PMID 2656689
   KEGG R00768
   Note: Reaction included due to orthology and bidirectional BLAST with S. cerevisiae gene, added by getModelFromHomology

25. phosphoribosylpyrophosphate amidotransferase (y000915), EC 2.4.2.14
   H2O + L-glutamine + PRPP → 5-phosphoribosylamine + diphosphate + L-glutamate  (cytoplasm)
   Genes: YALI0B15304g
   KEGG R01072
   Note: Reaction included due to orthology and bidirectional BLAST with S. cerevisiae gene, added by getModelFromHomology

26. succinate-semialdehyde dehydrogenase (NADP) (y001023), EC 1.2.1.16
   H2O + NADP(+) + succinic semialdehyde → 2 H+ + NADPH + succinate  (cytoplasm)
   Genes: YALI0F26191g
   Evidence: PMID 11031268
   KEGG R00714
   Note: Reaction included due to bidirectional BLAST with S. cerevisiae gene, added by getModelFromHomology

27. L-erythro-4-hydroxyglutamate:2-oxoglutarate aminotransferase (y000681), EC 2.6.1.1
   2-oxoglutarate + erythro-4-hydroxy-L-glutamic acid → L-glutamate + 4-hydroxy-2-oxoglutarate  (cytoplasm)
   Genes: YALI0B02178g or YALI0F29337g
   Note: Reaction included due to bidirectional BLAST with S. cerevisiae gene, added by getModelFromHomology

28. aspartate transaminase (y000218), EC 2.6.1.1
   2-oxoglutarate + L-aspartate ⇌ L-glutamate + oxaloacetate  (peroxisome)
   Genes: YALI0B02178g or YALI0F29337g
   Evidence: PMID 9288922
   KEGG R00355
   Note: Reaction included due to bidirectional BLAST with S. cerevisiae gene, added by getModelFromHomology

29. tyrosine transaminase (y001065), EC 2.6.1.1
   3-(4-hydroxyphenyl)pyruvate + L-glutamate → 2-oxoglutarate + L-tyrosine  (peroxisome)
   Genes: YALI0B02178g or YALI0F29337g
   KEGG R00734
   Note: Reaction included due to bidirectional BLAST with S. cerevisiae gene, added by getModelFromHomology

30. L-erythro-4-hydroxyglutamate:2-oxoglutarate aminotransferase (y000683), EC 2.6.1.1
   2-oxoglutarate + erythro-4-hydroxy-L-glutamic acid → 4-hydroxy-2-oxoglutarate + L-glutamate  (peroxisome)
   Genes: YALI0B02178g or YALI0F29337g
   Note: Reaction included due to bidirectional BLAST with S. cerevisiae gene, added by getModelFromHomology

Genes: YALI0B09647g, YALI0E18238g, YALI0B17402g, YALI0E28963g, YALI0E16643g, YALI0D26367g, YALI0A13387g, YALI0C23969g, YALI0D07370g, YALI0E09493g, YALI0B02178g, YALI0F29337g, YALI0F08415g, YALI0E09603g, YALI0F17820g, YALI0B19998g, YALI0F00506g, YALI0B21428g, YALI0D06325g, YALI0B15304g, YALI0F26191g